One subsystem of 1311.983 (emmamglass/PATHGENN), a genome-scale metabolic model of Streptococcus agalactiae: 10 reactions and 9 genes.
The model file names no subsystems; reactions are grouped by the subsystem or pathway that their identifiers have in BiGG, VMH, KEGG or MetaCyc, so a group may be only a fragment of its pathway.
Gene identifiers with a prefix, such as sag:SAG1915, appear to be sequence matches in KEGG and can belong to other species.

reaction | equation | compartment | EC | gene rule | PMID
CTP:phosphatidate cytidyltransferase | CTP + 1,2-diacyl-sn-glycerol 3-phosphate <-> CDP-diacylglycerol + PPi | cytosol | 2.7.7.41 | sag:SAG1915 | -
CDPdiacylglycerol:sn-glycerol-3-phosphate 3-phosphatidyltransferase | Glycerol-3-phosphate + CDP-diacylglycerol <-> CMP + H+ + Phosphatidylglycerophosphate | cytosol | 2.7.8.5 | sagm:BSA_21640 | -
Phosphatidylglycerophosphate phosphohydrolase | Phosphatidylglycerophosphate + H2O <-> Phosphate + Phosphatidylglycerol | cytosol | 3.1.3.27 | sag:SAG1718 | -
cardiolipin synthase | 2 Phosphatidylglycerol <-> Cardiolipin + Glycerol | cytosol | 2.7.8.- | xph:XppCFBP6546_13635 or sage:EN72_05895 | -
Phsophatidyl-L-serine carboxy-lyase | ps_BS + H+ <-> Phosphatidylethanolamine + CO2 | cytosol | 4.1.1.65 | lbl:LBL_1850 | -
Glycerophosphodiester phosphodiesterase (Glycerophosphoethanolamine) | Glycerophosphoethanolamine + H2O -> Aminoethanol + H+ + Glycerol-3-phosphate | cytosol | 3.1.4.2, 3.1.4.46 | sagm:BSA_13000 | -
1.1.1.8-RXN | NAD + Glycerol-3-phosphate <-> NADH + H+ + Glycerone-phosphate | cytosol | 1.1.1.8, 1.1.1.94 | sag:SAG0407 | -
Glycerol-3-Phosphate Dehydrogenase (Nad(P)+)-(Nadp) | NADP + Glycerol-3-phosphate <-> NADPH + H+ + Glycerone-phosphate | cytosol | 1.1.1.94 | sag:SAG0407 | -
Glycerol-3-Phosphate Oxidase | O2 + Glycerol-3-phosphate -> H2O2 + Glycerone-phosphate | cytosol | 1.1.3.21 | sag:SAG0274 | -
Sn-Glycero-3-Phosphocholine Glycerophosphohydrolase | Glycerophosphocholine + H2O -> Choline + H+ + Glycerol-3-phosphate | cytosol | 3.1.4.2, 3.1.4.46 | sagm:BSA_13000 | -

Genes: sag:SAG1915, xph:XppCFBP6546_13635, sage:EN72_05895, sag:SAG0407, sag:SAG1718, sagm:BSA_21640, sag:SAG0274, lbl:LBL_1850, sagm:BSA_13000

Subsystem: Glycerophospholipid metabolism